# Styrene degradation - Curtobacterium flaccumfaciens AGQB46
KEGG pathway cpoi00643
Organism: Curtobacterium flaccumfaciens AGQB46 (Prokaryotes > Bacteria > Actinomycetota > Curtobacterium)
Genes are placed on KEGG's reference pathway by orthology. The organism may not use every step.
Only part of this genome's gene assignments is listed here.
Class: Metabolism > Xenobiotics biodegradation and metabolism

Reactions:
* Acrylamide => Acrylic acid. Acrylic acid + Ammonia <=> Acrylamide + H2O (R05551, EC 3.5.1.4). Catalysed by amidase: OE229_07050.
* 2-Phenylacetamide => Phenylacetic acid. 2-Phenylacetamide + H2O <=> Phenylacetic acid + Ammonia (R02540, EC 3.5.1.4). Catalysed by amidase: OE229_07050.
